Model Exported from COBRA Toolbox (pwendering/COMMIT): Reactions with no subsystem (part 5 of 7)
Organism: an organism or community that the file does not name
1633 reactions and 754 genes.

905. MNXR97501_c
   3,4-dihydroxy-2-butanone 4-phosphate + 4-(1-D-Ribitylamino)-5-aminouracil <=> H+ + 6,7-Dimethyl-8-(1-D-ribityl)lumazine + 2 H2O + Phosphate  (cytosol)
   Genes: Soil763|Soil763.peg.2594

906. MNXR103430_c
   H+ + 2 6,7-Dimethyl-8-(1-D-ribityl)lumazine => Riboflavin + 4-(1-D-Ribitylamino)-5-aminouracil  (cytosol)
   Genes: Soil763|Soil763.peg.2597

907. MNXR103429_c
   Riboflavin + ATP => H+ + FMN + ADP  (cytosol)
   Genes: Soil763|Soil763.peg.2987 or Soil763|Soil763.peg.332

908. MNXR95501_c
   H+ + FMN + ATP => Diphosphate + FAD  (cytosol)
   Genes: Soil763|Soil763.peg.2987

909. MNXR99597_c
   H+ + FMN + NADPH => Reduced FMN + NADP+  (cytosol)
   Genes: Soil763|Soil763.peg.560

910. MNXR99487_c
   Methanesulfonate + Reduced FMN + O2 => H+ + Sulfite + FMN + H2O + Formaldehyde  (cytosol)
   Genes: Soil763|Soil763.peg.175

911. MNXR99608_c
   H+ + FMN + NADPH => Flavin mononucleotide reduced C17H21N4O9P + NADP+  (cytosol)

912. MNXR99497_c
   Methanesulfonate + Flavin mononucleotide reduced C17H21N4O9P + O2 => H+ + Sulfite + FMN + H2O + Formaldehyde  (cytosol)
   Genes: Soil763|Soil763.peg.175

913. MNXR99607_c
   2 H+ + NADH + FMN => Reduced FMN + NAD+  (cytosol)
   Genes: Soil763|Soil763.peg.560

914. MNXR111259_c
   FMN + (S)-mandelate <=> Reduced FMN + phenylglyoxylate  (cytosol)
   Genes: Soil763|Soil763.peg.845 or Soil763|Soil763.peg.1034

915. MNXR115881_c
   2 H+ + FMN + NAD(P)H => Reduced FMN + NAD(P)+  (cytosol)
   Genes: Soil763|Soil763.peg.560

916. MNXR118956_c
   2 D-Glucose 6-phosphate + NAD(P)+ <=> H+ + 6-phospho-D-glucono-1,5-lactone + NAD(P)H  (cytosol)
   Genes: Soil763|Soil763.peg.2468

917. MNXR123789_c
   2 H+ + 3 Hydroxy L 1 pyrroline 5 carboxylate + NAD(P)H => trans 4 Hydroxy L proline + NAD(P)+  (cytosol)
   Genes: Soil763|Soil763.peg.1027

918. MNXR117346_c
   H+ + 2,5-didehydro-D-gluconate + NAD(P)H <=> 2-keto-L-gulonate + NAD(P)+  (cytosol)
   Genes: Soil763|Soil763.peg.35 or Soil763|Soil763.peg.2292

919. MNXR108080_c
   FAD + trans 4 Hydroxy L proline <=> 3 Hydroxy L 1 pyrroline 5 carboxylate + FADH2  (cytosol)
   Genes: Soil763|Soil763.peg.734

920. MNXR102616_c
   3 Hydroxy L 1 pyrroline 5 carboxylate + 2 H2O + NAD+ <=> H+ + NADH + erythro-4-hydroxy-L-glutamate  (cytosol)
   Genes: Soil763|Soil763.peg.2065 or Soil763|Soil763.peg.2795 or Soil763|Soil763.peg.2830 or Soil763|Soil763.peg.2893 or Soil763|Soil763.peg.734

921. MNXR105368_c
   3 Hydroxy L 1 pyrroline 5 carboxylate + 2 H2O + NADP+ <=> H+ + NADPH + erythro-4-hydroxy-L-glutamate  (cytosol)
   Genes: Soil763|Soil763.peg.2065 or Soil763|Soil763.peg.2795 or Soil763|Soil763.peg.2830 or Soil763|Soil763.peg.2893 or Soil763|Soil763.peg.734

922. MNXR100698_c
   NAD+ + 2 trans 4 Hydroxy L proline <=> H+ + NADH + 3 Hydroxy L 1 pyrroline 5 carboxylate  (cytosol)
   Genes: Soil763|Soil763.peg.1027

923. MNXR100699_c
   NADP+ + 2 trans 4 Hydroxy L proline <=> H+ + 3 Hydroxy L 1 pyrroline 5 carboxylate + NADPH  (cytosol)
   Genes: Soil763|Soil763.peg.1027

924. MNXR115703_c
   2 H+ + anthraniloyl-CoA + O2 + 2 NAD(P)H => 2-amino-5-oxocyclohex-1-enecarboxyl-CoA + H2O + 2 NAD(P)+  (cytosol)
   Genes: Soil763|Soil763.peg.1730

925. MNXR108578_c
   2 H+ + 2 NADH + anthraniloyl-CoA + O2 <=> 2-amino-5-oxocyclohex-1-enecarboxyl-CoA + H2O + 2 NAD+  (cytosol)
   Genes: Soil763|Soil763.peg.1730

926. MNXR108579_c
   2 H+ + anthraniloyl-CoA + O2 + 2 NADPH <=> 2-amino-5-oxocyclohex-1-enecarboxyl-CoA + H2O + 2 NADP+  (cytosol)
   Genes: Soil763|Soil763.peg.1730

927. MNXR124078_c
   H+ + 2-Hydroxy-3-oxopropanoate + NAD(P)H => (R)-Glycerate + NAD(P)+  (cytosol)
   Genes: Soil763|Soil763.peg.2148 or Soil763|Soil763.peg.224 or Soil763|Soil763.peg.2892

928. MNXR100329_c
   (R)-Glycerate + ATP => H+ + D-Glycerate 2-phosphate + ADP  (cytosol)
   Genes: Soil763|Soil763.peg.452

929. MNXR102547_c
   D-Glycerate 2-phosphate <=> 3-Phospho-D-glycerate  (cytosol)
   Genes: Soil763|Soil763.peg.22 or Soil763|Soil763.peg.860

930. MNXR119409_c
   a [protein]-L-histidine + 2,3-diphospho-D-glycerate <=> 3-Phospho-D-glycerate + a [protein]-Nπ-phospho-L-histidine  (cytosol)
   Genes: Soil763|Soil763.peg.860

931. MNXR119408_c
   D-Glycerate 2-phosphate + a [protein]-Nπ-phospho-L-histidine <=> a [protein]-L-histidine + 2,3-diphospho-D-glycerate  (cytosol)
   Genes: Soil763|Soil763.peg.860

932. MNXR107678_c
   D-Mannitol + Protein N(pi)-phospho-L-histidine <=> a [protein]-L-histidine + D-Mannitol 1-phosphate  (cytosol)
   Genes: Soil763|Soil763.peg.652

933. MNXR139186_c
   Protein N(pi)-phospho-L-histidine + 2 D-Fructose <=> D-Fructose 1-phosphate + a [protein]-L-histidine  (cytosol)
   Genes: Soil763|Soil763.peg.341

934. MNXR99652_c
   D-Fructose 1-phosphate + ATP => H+ + D-Fructose 1,6-bisphosphate + ADP  (cytosol)
   Genes: Soil763|Soil763.peg.340

935. MNXR138346_c
   H2O + D-Fructose 1,6-bisphosphate => Phosphate + D-Fructose 6-phosphate  (cytosol)
   Genes: Soil763|Soil763.peg.1660 or Soil763|Soil763.peg.2771

936. MNXR138563_c
   NAD+ + D-Mannitol 1-phosphate <=> H+ + NADH + D-Fructose 6-phosphate  (cytosol)
   Genes: Soil763|Soil763.peg.653

937. MNXR138575_c
   D-Mannose 6-phosphate <=> D-Fructose 6-phosphate  (cytosol)
   Genes: Soil763|Soil763.peg.2719 or Soil763|Soil763.peg.2774

938. MNXR138694_c
   ATP + D-Fructose 6-phosphate => H+ + D-Fructose 1,6-bisphosphate + ADP  (cytosol)
   Genes: Soil763|Soil763.peg.1896 or (Soil763|Soil763.peg.1226 and Soil763|Soil763.peg.1896)

939. MNXR138699_c
   D-Glucose 6-phosphate <=> D-Fructose 6-phosphate  (cytosol)
   Genes: Soil763|Soil763.peg.2467

940. MNXR138824_c
   D-Sorbitol 6-phosphate + NAD+ <=> H+ + NADH + D-Fructose 6-phosphate  (cytosol)

941. MNXR138846_c
   Sedoheptulose 7-phosphate + Glyceraldehyde 3-phosphate <=> D-Erythrose 4-phosphate + D-Fructose 6-phosphate  (cytosol)
   Genes: Soil763|Soil763.peg.2466

942. MNXR138866_c
   D-Xylulose 5-phosphate + D-Erythrose 4-phosphate <=> Glyceraldehyde 3-phosphate + D-Fructose 6-phosphate  (cytosol)
   Genes: Soil763|Soil763.peg.2465

943. MNXR138987_c
   Phosphate + D-Fructose 6-phosphate => H2O + D-Erythrose 4-phosphate + Acetyl phosphate  (cytosol)
   Genes: Soil763|Soil763.peg.421

944. MNXR99461_c
   Sedoheptulose 1 7 bisphosphate <=> D-Erythrose 4-phosphate + Dihydroxyacetone phosphate  (cytosol)
   Genes: Soil763|Soil763.peg.185

945. MNXR104869_c
   D-Xylulose 5-phosphate + D-Erythrose 4-phosphate <=> Glyceraldehyde 3-phosphate + 2 β-D-fructofuranose 6-phosphate  (cytosol)
   Genes: Soil763|Soil763.peg.2465

946. MNXR104868_c
   Alpha-D-Ribose 5-phosphate + D-Xylulose 5-phosphate <=> Sedoheptulose 7-phosphate + Glyceraldehyde 3-phosphate  (cytosol)
   Genes: Soil763|Soil763.peg.2465

947. MNXR107105_c
   Sedoheptulose 7-phosphate + Glyceraldehyde 3-phosphate <=> D-Xylulose 5-phosphate + ribose 5 phosphate  (cytosol)
   Genes: Soil763|Soil763.peg.2465

948. MNXR106804_c
   D-Ribose + ATP <=> H+ + ADP + ribose 5 phosphate  (cytosol)
   Genes: Soil763|Soil763.peg.328

949. MNXR106802_c
   ATP + ribose 5 phosphate <=> H+ + AMP + 5-Phospho-alpha-D-ribose 1-diphosphate  (cytosol)
   Genes: Soil763|Soil763.peg.2807

950. MNXR101980_c
   2 H+ + Quinolinate + 5-Phospho-alpha-D-ribose 1-diphosphate => Diphosphate + CO2 + Nicotinate D-ribonucleotide  (cytosol)
   Genes: Soil763|Soil763.peg.1768

951. MNXR102231_c
   Diphosphate + Orotidine 5'-phosphate <=> Orotate + 5-Phospho-alpha-D-ribose 1-diphosphate  (cytosol)
   Genes: Soil763|Soil763.peg.191

952. MNXR95842_c
   Diphosphate + N-(5-Phospho-D-ribosyl)anthranilate <=> 2 3 Hydroxyanthranilate + 5-Phospho-alpha-D-ribose 1-diphosphate  (cytosol)
   Genes: Soil763|Soil763.peg.2337

953. MNXR104083_c
   D-Ribulose 5-phosphate <=> D-Xylulose 5-phosphate  (cytosol)
   Genes: Soil763|Soil763.peg.2599

954. MNXR107093_c
   D-Xylulose 5-phosphate + Phosphate => H2O + Acetyl phosphate + Glyceraldehyde 3-phosphate  (cytosol)
   Genes: Soil763|Soil763.peg.421

955. MNXR104918_c
   Dihydroxyacetone phosphate <=> Glyceraldehyde 3-phosphate  (cytosol)
   Genes: Soil763|Soil763.peg.2140 or Soil763|Soil763.peg.2473

956. MNXR103369_c
   D-Ribulose 5-phosphate + L-Glutamine + Glyceraldehyde 3-phosphate => H+ + Pyridoxal 5'-phosphate + 3 H2O + L-Glutamate + Phosphate  (cytosol)
   Genes: Soil763|Soil763.peg.2238 or Soil763|Soil763.peg.2231

957. MNXR114174_c
   H2O + Glyceraldehyde 3-phosphate + NAD+ => 2 H+ + NADH + 3-Phospho-D-glycerate  (cytosol)
   Genes: Soil763|Soil763.peg.1146

958. MNXR138345_c
   2 β-D-fructose 1,6-bisphosphate <=> Glyceraldehyde 3-phosphate + Dihydroxyacetone phosphate  (cytosol)
   Genes: Soil763|Soil763.peg.185

959. MNXR106811_c
   H2O + NADP+ + Glyceraldehyde 3-phosphate => 2 H+ + 3-Phospho-D-glycerate + NADPH  (cytosol)
   Genes: Soil763|Soil763.peg.2065 or Soil763|Soil763.peg.1138 or Soil763|Soil763.peg.120 or Soil763|Soil763.peg.2795 or Soil763|Soil763.peg.2830 or Soil763|Soil763.peg.308 or Soil763|Soil763.peg.226 or Soil763|Soil763.peg.2893

960. MNXR104715_c
   2 Sedoheptulose 7-phosphate + Glyceraldehyde 3-phosphate <=> D-Erythrose 4-phosphate + 2 β-D-fructofuranose 6-phosphate  (cytosol)
   Genes: Soil763|Soil763.peg.2466 or Soil763|Soil763.peg.2467

961. MNXR138698_c
   ATP + β-D-fructofuranose 6-phosphate <=> H+ + ADP + β-D-fructose 1,6-bisphosphate  (cytosol)
   Genes: Soil763|Soil763.peg.1226

962. MNXR138109_c
   H2O + 2 β-D-fructose 1,6-bisphosphate => 2 β-D-fructofuranose 6-phosphate + Phosphate  (cytosol)
   Genes: Soil763|Soil763.peg.2771

963. MNXR115892_c
   2 β-D-fructofuranose 6-phosphate + Phosphate => H2O + D-Erythrose 4-phosphate + Acetyl phosphate  (cytosol)
   Genes: Soil763|Soil763.peg.421

964. MNXR102535_c
   2 D-Glucose 6-phosphate <=> 2 β-D-fructofuranose 6-phosphate  (cytosol)
   Genes: Soil763|Soil763.peg.318

965. MNXR101311_c
   NAD+ + D-Mannitol 1-phosphate <=> H+ + NADH + 2 β-D-fructofuranose 6-phosphate  (cytosol)
   Genes: Soil763|Soil763.peg.653

966. MNXR139083_c
   Diphosphate + 2 β-D-fructofuranose 6-phosphate <=> H+ + Phosphate + 2 β-D-fructose 1,6-bisphosphate  (cytosol)
   Genes: Soil763|Soil763.peg.1226

967. MNXR138998_c
   ATP + 2 D-Fructose <=> ADP + 2 β-D-fructofuranose 6-phosphate  (cytosol)
   Genes: Soil763|Soil763.peg.460

968. MNXR102536_c
   alpha-D-glucose 6-phosphate <=> 2 β-D-fructofuranose 6-phosphate  (cytosol)
   Genes: Soil763|Soil763.peg.2466 or Soil763|Soil763.peg.2467

969. MNXR99910_c
   Beta D glucose 6 phosphate C6H11O9P <=> 2 β-D-fructofuranose 6-phosphate  (cytosol)
   Genes: Soil763|Soil763.peg.2466 or Soil763|Soil763.peg.2467

970. MNXR104285_c
   D-Sorbitol 6-phosphate + NAD+ <=> H+ + NADH + 2 β-D-fructofuranose 6-phosphate  (cytosol)
   Genes: Soil763|Soil763.peg.207

971. MNXR103400_c
   Iminoaspartate + Dihydroxyacetone phosphate => 2 H2O + Quinolinate + Phosphate  (cytosol)
   Genes: Soil763|Soil763.peg.1766

972. MNXR99877_c
   NADP+ + Glycerol 3-phosphate <=> H+ + NADPH + Dihydroxyacetone phosphate  (cytosol)
   Genes: Soil763|Soil763.peg.1826

973. MNXR99460_c
   D-Fructose 1-phosphate <=> D-Glyceraldehyde + Dihydroxyacetone phosphate  (cytosol)
   Genes: Soil763|Soil763.peg.185

974. MNXR95711_c
   H+ + D-Glyceraldehyde + NADPH => NADP+ + Glycerol  (cytosol)
   Genes: Soil763|Soil763.peg.1976

975. MNXR100348_c
   ATP + Glycerol => H+ + Glycerol 3-phosphate + ADP  (cytosol)
   Genes: Soil763|Soil763.peg.2296

976. MNXR102589_c
   CDP-1,2-didodecanoylglycerol + Glycerol 3-phosphate => H+ + CMP + Phosphatidylglycerophosphate (didodecanoyl, n-C12:0)  (cytosol)

977. MNXR102590_c
   CDP-1,2-ditetradecanoylglycerol + Glycerol 3-phosphate => H+ + CMP + Phosphatidylglycerophosphate (ditetradecanoyl, n-C14:0)  (cytosol)

978. MNXR102594_c
   CDP-1,2-dihexadec-9-enoylglycerol + Glycerol 3-phosphate => H+ + CMP + Phosphatidylglycerophosphate (dihexadec-9-enoyl, n-C16:1)  (cytosol)

979. MNXR102595_c
   CDP-1,2-dioctadecanoylglycerol + Glycerol 3-phosphate => H+ + CMP + Phosphatidylglycerophosphate (dioctadecanoyl, n-C18:0)  (cytosol)

980. MNXR119581_c
   Glycerol 3-phosphate + an electron-transfer quinone => Dihydroxyacetone phosphate + an electron-transfer quinol  (cytosol)
   Genes: Soil763|Soil763.peg.1346

981. MNXR116178_c
   O2 + L-Aspartate + Dihydroxyacetone phosphate => H+ + 2 H2O + Hydrogen peroxide + Quinolinate + Phosphate  (cytosol)
   Genes: Soil763|Soil763.peg.1766

982. MNXR99876_c
   H+ + NADH + Dihydroxyacetone phosphate => Glycerol 3-phosphate + NAD+  (cytosol)
   Genes: Soil763|Soil763.peg.1826

983. MNXR99890_c
   O2 + Glycerol 3-phosphate => Hydrogen peroxide + Dihydroxyacetone phosphate  (cytosol)
   Genes: Soil763|Soil763.peg.1346

984. MNXR95709_c
   NAD+ + Glycerol <=> H+ + NADH + D-Glyceraldehyde  (cytosol)
   Genes: Soil763|Soil763.peg.1401 or Soil763|Soil763.peg.2534 or Soil763|Soil763.peg.1687 or Soil763|Soil763.peg.430 or Soil763|Soil763.peg.275

985. MNXR100310_c
   H2O + D-Glyceraldehyde + NAD+ => 2 H+ + NADH + (R)-Glycerate  (cytosol)
   Genes: Soil763|Soil763.peg.1146 or Soil763|Soil763.peg.1955

986. MNXR113680_c
   H2O + D-Glyceraldehyde + 2 an oxidized unknown electron carrier <=> (R)-Glycerate + Reduced acceptor  (cytosol)
   Genes: Soil763|Soil763.peg.2513 or Soil763|Soil763.peg.2512 or Soil763|Soil763.peg.2511

987. MNXR108000_c
   (S)-2-Methylbutanoyl-CoA + 2 an oxidized unknown electron carrier <=> Reduced acceptor + Trans-2-Methylbut-2-enoyl-CoA  (cytosol)
   Genes: Soil763|Soil763.peg.2940 or Soil763|Soil763.peg.1898

988. MNXR141907_c
   H2O + D-Glyceraldehyde + NAD+ => 2 H+ + NADH + Glycerate  (cytosol)
   Genes: Soil763|Soil763.peg.1955 or Soil763|Soil763.peg.1146 or Soil763|Soil763.peg.589

989. MNXR104940_c
   ATP + D-Glyceraldehyde => H+ + ADP + Glyceraldehyde 3-phosphate  (cytosol)
   Genes: Soil763|Soil763.peg.390 or Soil763|Soil763.peg.2145

990. MNXR115936_c
   H2O + D-Glyceraldehyde + 2 an oxidized unknown electron carrier => H+ + (R)-Glycerate + a reduced unknown electron carrier  (cytosol)
   Genes: Soil763|Soil763.peg.2065 or Soil763|Soil763.peg.1146 or Soil763|Soil763.peg.1138 or Soil763|Soil763.peg.120 or Soil763|Soil763.peg.2795

991. MNXR102510_c
   Sedoheptulose 7-phosphate + ATP <=> H+ + Sedoheptulose 1 7 bisphosphate + ADP  (cytosol)
   Genes: Soil763|Soil763.peg.1226

992. MNXR104279_c
   Sedoheptulose 1 7 bisphosphate + H2O => 2 Sedoheptulose 7-phosphate + Phosphate  (cytosol)
   Genes: Soil763|Soil763.peg.2771

993. MNXR114898_c
   H+ + 6-Phospho-2-dehydro-D-gluconate + NAD(P)H => 6-Phospho-D-gluconate + NAD(P)+  (cytosol)
   Genes: Soil763|Soil763.peg.1799

994. MNXR97898_c
   6-Phospho-D-gluconate => H2O + 2-Dehydro-3-deoxy-D-gluconate 6-phosphate  (cytosol)

995. MNXR97897_c
   2-Dehydro-3-deoxy-D-gluconate 6-phosphate => Pyruvate + Glyceraldehyde 3-phosphate  (cytosol)
   Genes: Soil763|Soil763.peg.321

996. MNXR100389_c
   6-Phospho-D-gluconate + NADP+ => CO2 + D-Ribulose 5-phosphate + NADPH  (cytosol)
   Genes: Soil763|Soil763.peg.1884 or Soil763|Soil763.peg.518

997. MNXR104084_c
   Alpha-D-Ribose 5-phosphate <=> D-Ribulose 5-phosphate  (cytosol)
   Genes: Soil763|Soil763.peg.1914 or Soil763|Soil763.peg.2144

998. MNXR123390_c
   H+ + NADH + D-Ribulose 5-phosphate => H2O + 1-deoxy-D-xylulose 5-phosphate + NAD+  (cytosol)
   Genes: Soil763|Soil763.peg.834 or Soil763|Soil763.peg.933 or Soil763|Soil763.peg.1976

999. MNXR103432_c
   ATP + D-ribulose <=> H+ + D-Ribulose 5-phosphate + ADP  (cytosol)
   Genes: Soil763|Soil763.peg.319 or Soil763|Soil763.peg.310

1000. MNXR102540_c
   6-Phospho-2-dehydro-D-gluconate + NADPH <=> 2 H+ + 6-Phospho-D-gluconate + NADP+  (cytosol)
   Genes: Soil763|Soil763.peg.841

1001. MNXR123213_c
   H2O + 6-Phospho-D-gluconate => D-Gluconate + Phosphate  (cytosol)
   Genes: Soil763|Soil763.peg.2760

1002. MNXR100390_c
   ATP + D-Gluconate => H+ + 6-Phospho-D-gluconate + ADP  (cytosol)
   Genes: Soil763|Soil763.peg.1494

1003. MNXR113581_c
   6-Phospho-D-gluconate + NAD+ => NADH + CO2 + D-Ribulose 5-phosphate  (cytosol)
   Genes: Soil763|Soil763.peg.1884

1004. MNXR107282_c
   6-Phospho-D-gluconate + NAD+ <=> H+ + NADH + 6-Phospho-2-dehydro-D-gluconate  (cytosol)
   Genes: Soil763|Soil763.peg.1799

1005. MNXR139050_c
   D-Gluconate => H2O + 2 keto 3 deoxygluconate  (cytosol)
   Genes: Soil763|Soil763.peg.941

1006. MNXR138209_c
   ATP + 2 keto 3 deoxygluconate => H+ + 2-Dehydro-3-deoxy-D-gluconate 6-phosphate + ADP  (cytosol)
   Genes: Soil763|Soil763.peg.943

1007. MNXR102539_c
   H2O + 6-phospho-D-glucono-1,5-lactone => H+ + 6-Phospho-D-gluconate  (cytosol)
   Genes: Soil763|Soil763.peg.2470

1008. MNXR114219_c
   Beta D glucose 6 phosphate C6H11O9P + NAD+ <=> H+ + NADH + 6-phospho-D-glucono-1,5-lactone  (cytosol)
   Genes: Soil763|Soil763.peg.2468

1009. MNXR95732_c
   H2O + Formaldehyde + NAD+ => 2 H+ + NADH + Formate  (cytosol)
   Genes: Soil763|Soil763.peg.146 or Soil763|Soil763.peg.2220 or Soil763|Soil763.peg.2534 or Soil763|Soil763.peg.684

1010. MNXR95708_c
   Methanol + NAD+ <=> H+ + NADH + Formaldehyde  (cytosol)
   Genes: Soil763|Soil763.peg.275

1011. MNXR103376_c
   Cytidine + Phosphate <=> Alpha-D-Ribose 1-phosphate + Cytosine  (cytosol)
   Genes: Soil763|Soil763.peg.2729

1012. MNXR96927_c
   H+ + H2O + Cytosine => Ammonium + Uracil  (cytosol)
   Genes: Soil763|Soil763.peg.79

1013. MNXR140148_c
   D-Ribose + ATP => H+ + ADP + 3 ribose 5 phosphate  (cytosol)
   Genes: Soil763|Soil763.peg.328

1014. MNXR100830_c
   IMP + H2O + NAD+ <=> H+ + NADH + XMP  (cytosol)
   Genes: Soil763|Soil763.peg.1345 or Soil763|Soil763.peg.1671 or Soil763|Soil763.peg.1341

1015. MNXR100384_c
   H2O + XMP + ATP + L-Glutamine => 2 H+ + Diphosphate + GMP + AMP + L-Glutamate  (cytosol)
   Genes: Soil763|Soil763.peg.1350

1016. MNXR100383_c
   Ammonium + XMP + ATP => 2 H+ + Diphosphate + GMP + AMP  (cytosol)
   Genes: Soil763|Soil763.peg.1350

1017. MNXR140004_c
   IMP + L-Aspartate + GTP => 2 H+ + GDP + Phosphate + Adenylosuccinate  (cytosol)
   Genes: Soil763|Soil763.peg.181

1018. MNXR102030_c
   IMP + H2O => Inosine + Phosphate  (cytosol)
   Genes: Soil763|Soil763.peg.49

1019. MNXR100844_c
   H2O + Inosine => Hypoxanthine + D-Ribose  (cytosol)
   Genes: Soil763|Soil763.peg.2630

1020. MNXR103116_c
   2-deoxy-alpha-D-ribose 1-phosphate <=> 2-Deoxy-D-ribose 5-phosphate  (cytosol)
   Genes: Soil763|Soil763.peg.1309

1021. MNXR97787_c
   2-Deoxy-D-ribose 5-phosphate => Glyceraldehyde 3-phosphate + Acetaldehyde  (cytosol)
   Genes: Soil763|Soil763.peg.2823

1022. MNXR96117_c
   ATP + DAMP => DADP + ADP  (cytosol)
   Genes: Soil763|Soil763.peg.1274

1023. MNXR95613_c
   H+ + DGDP + Phosphoenolpyruvate => Pyruvate + DGTP  (cytosol)
   Genes: Soil763|Soil763.peg.2579

1024. MNXR102049_c
   H2O + DGTP => H+ + Diphosphate + DGMP  (cytosol)
   Genes: Soil763|Soil763.peg.2733

1025. MNXR97320_c
   ATP + DGMP <=> DGDP + ADP  (cytosol)
   Genes: Soil763|Soil763.peg.1926 or Soil763|Soil763.peg.2281

1026. MNXR96118_c
   ATP + DGDP => DGTP + ADP  (cytosol)
   Genes: Soil763|Soil763.peg.1934

1027. MNXR102057_c
   H2O + DGTP => H+ + Inorganic triphosphate + Deoxyguanosine  (cytosol)
   Genes: Soil763|Soil763.peg.2908

1028. MNXR95451_c
   AMP + Inorganic triphosphate <=> Diphosphate + ADP  (cytosol)
   Genes: Soil763|Soil763.peg.1274

1029. MNXR103069_c
   H2O + Inorganic triphosphate => Diphosphate + Phosphate  (cytosol)
   Genes: Soil763|Soil763.peg.418

1030. MNXR102038_c
   H2O + DGMP => Deoxyguanosine + Phosphate  (cytosol)
   Genes: Soil763|Soil763.peg.1242

1031. MNXR106478_c
   ATP + a nucleoside diphosphate <=> ADP + a nucleoside triphosphate  (cytosol)
   Genes: Soil763|Soil763.peg.1934

1032. MNXR95762_c
   H2O + NAD+ + (S)-Methylmalonate semialdehyde <=> H+ + NADH + methylmalonate  (cytosol)
   Genes: Soil763|Soil763.peg.2065 or Soil763|Soil763.peg.1146 or Soil763|Soil763.peg.1138 or Soil763|Soil763.peg.120 or Soil763|Soil763.peg.2795

1033. MNXR140084_c
   L-Serine + Tetrahydrofolate <=> H2O + Glycine + a 5,10-methylenetetrahydrofolate  (cytosol)
   Genes: Soil763|Soil763.peg.2209 or Soil763|Soil763.peg.2703 or Soil763|Soil763.peg.3228

1034. MNXR141008_c
   DUMP + a 5,10-methylenetetrahydrofolate => DTMP + 7,8-Dihydrofolate  (cytosol)
   Genes: Soil763|Soil763.peg.1213

1035. MNXR140064_c
   Glycine + NAD+ + Tetrahydrofolate <=> NADH + CO2 + 2 Ammonium + a 5,10-methylenetetrahydrofolate  (cytosol)
   Genes: Soil763|Soil763.peg.2211 or Soil763|Soil763.peg.2212 or Soil763|Soil763.peg.2214 or Soil763|Soil763.peg.2215 or Soil763|Soil763.peg.3231 or Soil763|Soil763.peg.3232 or Soil763|Soil763.peg.3233

1036. MNXR139957_c
   H2O + 3-Methyl-2-oxobutanoate + a 5,10-methylenetetrahydrofolate <=> 2-Dehydropantoate + Tetrahydrofolate  (cytosol)
   Genes: Soil763|Soil763.peg.3156

1037. MNXR140065_c
   Tetrahydrofolate + AMINOMETHYLDIHYDROLIPOYL-GCVH <=> 2 Ammonium + a 5,10-methylenetetrahydrofolate + DIHYDROLIPOYL-GCVH  (cytosol)
   Genes: Soil763|Soil763.peg.2211 or Soil763|Soil763.peg.3231

1038. MNXR122405_c
   NAD+ + DIHYDROLIPOYL-GCVH <=> H+ + NADH + PROTEIN-LIPOYLLYSINE  (cytosol)
   Genes: Soil763|Soil763.peg.64

1039. MNXR115908_c
   H+ + Glycine + PROTEIN-LIPOYLLYSINE <=> CO2 + AMINOMETHYLDIHYDROLIPOYL-GCVH  (cytosol)
   Genes: Soil763|Soil763.peg.2212 or Soil763|Soil763.peg.2214 or Soil763|Soil763.peg.2215 or Soil763|Soil763.peg.3232 or Soil763|Soil763.peg.3233

1040. MNXR140119_c
   NADP+ + a 5,10-methylenetetrahydrofolate <=> 5,10-Methenyltetrahydrofolate + NADPH  (cytosol)
   Genes: Soil763|Soil763.peg.2704

1041. MNXR141865_c
   NADP+ + 5 10 Methylenetetrahydrofolate <=> 5,10-Methenyltetrahydrofolate + NADPH  (cytosol)
   Genes: Soil763|Soil763.peg.2704 and Soil763|Soil763.peg.2704

1042. MNXR140117_c
   H2O + 5,10-Methenyltetrahydrofolate <=> H+ + a 10-formyltetrahydrofolate  (cytosol)
   Genes: Soil763|Soil763.peg.2704

1043. MNXR140056_c
   H2O + a 10-formyltetrahydrofolate => H+ + Formate + Tetrahydrofolate  (cytosol)
   Genes: Soil763|Soil763.peg.587 or Soil763|Soil763.peg.2217 or Soil763|Soil763.peg.2702

1044. MNXR97779_c
   H+ + NADPH + 2-Dehydropantoate => NADP+ + (R)-Pantoate  (cytosol)
   Genes: Soil763|Soil763.peg.1798

1045. MNXR141943_c
   NADP+ + Pantoate <=> H+ + NADPH + 2-Dehydropantoate  (cytosol)
   Genes: Soil763|Soil763.peg.1798

1046. MNXR100330_c
   Glycine + 5,6,7,8-Tetrahydrofolate + NAD+ => NADH + CO2 + Ammonium + 5,10-Methylenetetrahydrofolate  (cytosol)
   Genes: Soil763|Soil763.peg.2211 or Soil763|Soil763.peg.2215 or Soil763|Soil763.peg.3107 or (Soil763|Soil763.peg.2211 and Soil763|Soil763.peg.3233) or (Soil763|Soil763.peg.2212 and Soil763|Soil763.peg.3107) or (Soil763|Soil763.peg.2214 and Soil763|Soil763.peg.3107) or (Soil763|Soil763.peg.3107 and Soil763|Soil763.peg.3232) or (Soil763|Soil763.peg.2211 and Soil763|Soil763.peg.3107 and Soil763|Soil763.peg.3232)

1047. MNXR101750_c
   5,10-Methylenetetrahydrofolate + NAD+ => NADH + 5,10-Methenyltetrahydrofolate  (cytosol)
   Genes: Soil763|Soil763.peg.2704

1048. MNXR101752_c
   2 H+ + 5,10-Methylenetetrahydrofolate + NADPH => 5-Methyltetrahydrofolate + NADP+  (cytosol)
   Genes: Soil763|Soil763.peg.1952

1049. MNXR141868_c
   5-Methyltetrahydrofolate + NADP+ <=> H+ + NADPH + 5 10 Methylenetetrahydrofolate  (cytosol)
   Genes: Soil763|Soil763.peg.2218 or Soil763|Soil763.peg.1952 or Soil763|Soil763.peg.588

1050. MNXR142121_c
   5-Methyltetrahydrofolate + NAD+ <=> H+ + NADH + 5 10 Methylenetetrahydrofolate  (cytosol)
   Genes: Soil763|Soil763.peg.2218 or Soil763|Soil763.peg.1952 or Soil763|Soil763.peg.588

1051. MNXR141921_c
   DUMP + 5 10 Methylenetetrahydrofolate => DTMP + 7,8-Dihydrofolate  (cytosol)
   Genes: Soil763|Soil763.peg.1213

1052. MNXR100352_c
   H2O + Glycine + O2 => Ammonium + Hydrogen peroxide + Glyoxylate  (cytosol)
   Genes: Soil763|Soil763.peg.1452

1053. MNXR100331_c
   H+ + NADH + Glyoxylate => Glycolate + NAD+  (cytosol)
   Genes: Soil763|Soil763.peg.841

1054. MNXR100339_c
   Glycolate + Ubiquinone-8 => Ubiquinol-8 + Glyoxylate  (cytosol)
   Genes: Soil763|Soil763.peg.2572

1055. MNXR100332_c
   H+ + NADPH + Glyoxylate => Glycolate + NADP+  (cytosol)
   Genes: Soil763|Soil763.peg.841

1056. MNXR100340_c
   Glycolate + Menaquinone 8 => Menaquinol 8 + Glyoxylate  (cytosol)
   Genes: Soil763|Soil763.peg.2572

1057. MNXR123402_c
   Glycolate + an electron-transfer quinone => Glyoxylate + an electron-transfer quinol  (cytosol)
   Genes: Soil763|Soil763.peg.2572 or Soil763|Soil763.peg.3289

1058. MNXR115944_c
   Glycolate + 2 an oxidized unknown electron carrier => Glyoxylate + a reduced unknown electron carrier  (cytosol)
   Genes: Soil763|Soil763.peg.2572 or Soil763|Soil763.peg.3289

1059. MNXR135560_c
   Glycine => 3 H+ + Iminoglycine  (cytosol)
   Genes: Soil763|Soil763.peg.1452

1060. MNXR111096_c
   Glycine + O2 => H+ + Iminoglycine + Hydrogen peroxide  (cytosol)
   Genes: Soil763|Soil763.peg.1452

1061. MNXR95695_c
   H+ + Glycine + Succinyl-CoA => CoA + CO2 + 5-Amino-4-oxopentanoate  (cytosol)
   Genes: Soil763|Soil763.peg.2878

1062. MNXR114962_c
   H+ + 3-Methyl-2-oxobutanoate + BCAA-dehydrogenase-lipoyl <=> BCAA-dehydrogenase-2MP-DH-lipoyl + CO2  (cytosol)
   Genes: Soil763|Soil763.peg.633 or Soil763|Soil763.peg.1096 or Soil763|Soil763.peg.1759 or Soil763|Soil763.peg.2934 or Soil763|Soil763.peg.2935

1063. MNXR115069_c
   Isobutyryl-CoA + an [apo BCAA dehydrogenase E2 protein] N6-dihydrolipoyl-L-lysine <=> BCAA-dehydrogenase-2MP-DH-lipoyl + CoA  (cytosol)
   Genes: Soil763|Soil763.peg.2667

1064. MNXR140949_c
   L-Proline + Ubiquinone => H+ + Ubiquinol + (S)-1-pyrroline-5-carboxylate  (cytosol)
   Genes: Soil763|Soil763.peg.734

1065. MNXR100735_c
   L-Homoserine + NAD+ <=> H+ + NADH + L-Aspartate 4-semialdehyde  (cytosol)
   Genes: Soil763|Soil763.peg.1698

1066. MNXR100734_c
   L-Homoserine + NADP+ <=> H+ + L-Aspartate 4-semialdehyde + NADPH  (cytosol)
   Genes: Soil763|Soil763.peg.1698

1067. MNXR100737_c
   ATP + L-Homoserine => H+ + O-Phospho-L-homoserine + ADP  (cytosol)
   Genes: Soil763|Soil763.peg.1700

1068. MNXR104846_c
   O-Phospho-L-homoserine + H2O => L-Threonine + Phosphate  (cytosol)
   Genes: Soil763|Soil763.peg.1699

1069. MNXR104833_c
   L-Threonine => Glycine + Acetaldehyde  (cytosol)
   Genes: Soil763|Soil763.peg.2620

1070. MNXR103402_c
   L-Threonine + NAD+ => H+ + NADH + L-2-Amino-3-oxobutanoate  (cytosol)
   Genes: Soil763|Soil763.peg.2877

1071. MNXR100313_c_2
   L-2-Amino-3-oxobutanoate + CoA => Acetyl-CoA + Glycine  (cytosol)
   Genes: Soil763|Soil763.peg.2878

1072. MNXR104714_c
   L-Threonine => Ammonium + 2-Oxobutanoate  (cytosol)
   Genes: Soil763|Soil763.peg.2753

1073. MNXR114203_c
   Tabtoxin + H2O <=> L-Threonine + Tabtoxinine-beta-lactam  (cytosol)
   Genes: Soil763|Soil763.peg.2561

1074. MNXR114204_c
   L-Threonine + Tabtoxinine-beta-lactam + ATP <=> Tabtoxin + ADP + Phosphate  (cytosol)
   Genes: Soil763|Soil763.peg.2561

1075. MNXR100325_c
   H+ + NADH + Hydroxypyruvate => (R)-Glycerate + NAD+  (cytosol)
   Genes: Soil763|Soil763.peg.841

1076. MNXR100336_c
   H+ + Hydroxypyruvate + NADPH => (R)-Glycerate + NADP+  (cytosol)
   Genes: Soil763|Soil763.peg.841

1077. MNXR116013_c
   H+ + L-Lactaldehyde + NADPH => (S)-Propane-1,2-diol + NADP+  (cytosol)
   Genes: Soil763|Soil763.peg.1687

1078. MNXR107552_c_r
   L-Cysteine + O-Succinyl-L-homoserine => Succinate + D-cystathionine  (cytosol)
   Genes: Soil763|Soil763.peg.1176

1079. MNXR138828_c
   O-Succinyl-L-homoserine + Hydrogen sulfide => H+ + Succinate + L-Homocysteine  (cytosol)
   Genes: Soil763|Soil763.peg.176

1080. MNXR139032_c
   H2O + L-Homocysteine => 2 Ammonium + 2-Oxobutanoate + hydrogen sulfide  (cytosol)
   Genes: Soil763|Soil763.peg.1176

1081. MNXR104384_c
   H2O + O-Succinyl-L-homoserine => H+ + Ammonium + 2-Oxobutanoate + Succinate  (cytosol)
   Genes: Soil763|Soil763.peg.1176 and Soil763|Soil763.peg.762

1082. MNXR104382_c
   O-Succinyl-L-homoserine + Hydrogen sulfide => Homocysteine + Succinate  (cytosol)
   Genes: Soil763|Soil763.peg.176 or Soil763|Soil763.peg.762 or Soil763|Soil763.peg.2886 or Soil763|Soil763.peg.1370

1083. MNXR104542_c
   H+ + NADPH + Succinyl-CoA <=> CoA + Succinic semialdehyde + NADP+  (cytosol)
   Genes: Soil763|Soil763.peg.2795

1084. MNXR115229_c
   H+ + a [2-oxoglutarate dehydrogenase E2 protein] N6-lipoyl-L-lysine + 2-Oxoglutarate <=> a [2-oxoglutarate dehydrogenase E2 protein] N6-S-succinyldihydrolipoyl-L-lysine + CO2  (cytosol)
   Genes: Soil763|Soil763.peg.1670

1085. MNXR123108_c
   Oxo-glutarate-dehydrogenase-DH-lipoyl + Succinyl-CoA <=> CoA + a [2-oxoglutarate dehydrogenase E2 protein] N6-S-succinyldihydrolipoyl-L-lysine  (cytosol)
   Genes: Soil763|Soil763.peg.1098

1086. MNXR96228_c
   2-Oxoglutarate + L-Isoleucine => (S)-3-Methyl-2-oxopentanoate + L-Glutamate  (cytosol)
   Genes: Soil763|Soil763.peg.1806

1087. MNXR100086_c
   H+ + Ammonium + 2-Oxoglutarate + NADPH => H2O + NADP+ + L-Glutamate  (cytosol)
   Genes: Soil763|Soil763.peg.1033

1088. MNXR100289_c
   H+ + NADH + 2-Oxoglutarate + L-Glutamine => NAD+ + 4 L-Glutamate  (cytosol)
   Genes: Soil763|Soil763.peg.2580 or Soil763|Soil763.peg.2581

1089. MNXR95655_c
   CoA + 2-Oxoglutarate + NAD+ => NADH + CO2 + Succinyl-CoA  (cytosol)
   Genes: Soil763|Soil763.peg.64 or Soil763|Soil763.peg.1098

1090. MNXR115983_c
   D-threo-isocitrate + NADP+ <=> CO2 + 2-Oxoglutarate + NADPH  (cytosol)
   Genes: Soil763|Soil763.peg.2688

1091. R11768_c
   H2O + 2,5-dioxopentanoate + NAD+ <=> H+ + NADH + 2-Oxoglutarate  (cytosol)
   Genes: Soil763|Soil763.peg.2065 or Soil763|Soil763.peg.1146 or Soil763|Soil763.peg.1138 or Soil763|Soil763.peg.2795 or Soil763|Soil763.peg.2830 or Soil763|Soil763.peg.308 or Soil763|Soil763.peg.226 or Soil763|Soil763.peg.2893

1092. MNXR100482_c
   CO2 + H2O <=> H+ + Bicarbonate  (cytosol)
   Genes: Soil763|Soil763.peg.2769 (can also be spontaneous)

1093. MNXR96330_c
   ATP + Bicarbonate + Holo carboxylase <=> H+ + Carboxybiotin carboxyl carrier protein + ADP + Phosphate  (cytosol)
   Genes: Soil763|Soil763.peg.883 or Soil763|Soil763.peg.2839 or (Soil763|Soil763.peg.478 and Soil763|Soil763.peg.478) or Soil763|Soil763.peg.2839

1094. MNXR115738_c
   ATP + Bicarbonate => H+ + ADP + Phosphate  (cytosol)
   Genes: Soil763|Soil763.peg.883

1095. MNXR114256_c
   ATP + Bicarbonate <=> Carboxyphosphate + ADP  (cytosol)
   Genes: Soil763|Soil763.peg.2278 or Soil763|Soil763.peg.2277

1096. MNXR114257_c
   Carboxyphosphate + 2 Ammonium <=> carbamate + Phosphate  (cytosol)
   Genes: Soil763|Soil763.peg.2278 or Soil763|Soil763.peg.2277

1097. MNXR100634_c
   3-Hydroxy-2-methylpropanoate + NAD+ <=> H+ + NADH + 3 Oxo 2 methylpropanoate  (cytosol)
   Genes: Soil763|Soil763.peg.224 or Soil763|Soil763.peg.2892 or Soil763|Soil763.peg.109 or Soil763|Soil763.peg.2143 or Soil763|Soil763.peg.2624

1098. MNXR114956_c
   CoA + H2O + 3 Oxo 2 methylpropanoate + NAD+ => H+ + NADH + Bicarbonate + Propanoyl-CoA  (cytosol)
   Genes: Soil763|Soil763.peg.226 or Soil763|Soil763.peg.2893

1099. MNXR138516_c
   H2O + (S)-3-Hydroxyisobutyryl-CoA <=> (S)-3-hydroxy-isobutanoate + CoA  (cytosol)
   Genes: Soil763|Soil763.peg.225

1100. MNXR100663_c
   (S)-3-hydroxy-isobutanoate + NAD+ => H+ + NADH + (S)-Methylmalonate semialdehyde  (cytosol)
   Genes: Soil763|Soil763.peg.224 or Soil763|Soil763.peg.2892

1101. MNXR95319_c
   H+ + FAD + Isobutyryl-CoA => FADH2 + 2-Methylprop-2-enoyl-CoA  (cytosol)
   Genes: Soil763|Soil763.peg.2940

1102. MNXR101250_c
   H+ + L-Tryptophan => CO2 + Tryptamine  (cytosol)
   Genes: Soil763|Soil763.peg.2960

1103. MNXR140379_c
   H2O + O2 + Tryptamine => 2 Ammonium + Hydrogen peroxide + Indoleacetaldehyde  (cytosol)
   Genes: Soil763|Soil763.peg.492

1104. MNXR99889_c
   C'-(3-Indolyl)-glycerol 3-phosphate => Indole + Glyceraldehyde 3-phosphate  (cytosol)
   Genes: Soil763|Soil763.peg.2583 and Soil763|Soil763.peg.2584

1105. MNXR104946_c
   Indole + L-Serine => H2O + L-Tryptophan  (cytosol)
   Genes: Soil763|Soil763.peg.2583 and Soil763|Soil763.peg.2584

1106. MNXR100431_c
   2 Reduced glutathione + Glutaredoxin (oxidized) => Oxidized glutathione + Glutaredoxin (reduced)  (cytosol)

1107. MNXR100098_c
   H+ + Oxidized glutathione + NADPH => NADP+ + 2 Reduced glutathione  (cytosol)
   Genes: Soil763|Soil763.peg.2828 or Soil763|Soil763.peg.2666

1108. MNXR100446_c
   Hydrogen peroxide + 2 Reduced glutathione => Oxidized glutathione + 2 H2O  (cytosol)
   Genes: Soil763|Soil763.peg.147

1109. MNXR100097_c
   2 Reduced glutathione + NAD+ <=> H+ + NADH + Oxidized glutathione  (cytosol)
   Genes: Soil763|Soil763.peg.2828 or Soil763|Soil763.peg.2666

1110. MNXR104061_c
   ADP + Glutaredoxin (reduced) => H2O + DADP + Glutaredoxin (oxidized)  (cytosol)
   Genes: Soil763|Soil763.peg.1968 and Soil763|Soil763.peg.1969

1111. MNXR104063_c
   GDP + Glutaredoxin (reduced) => H2O + DGDP + Glutaredoxin (oxidized)  (cytosol)
   Genes: Soil763|Soil763.peg.1968 and Soil763|Soil763.peg.1969

1112. MNXR104067_c
   UDP + Glutaredoxin (reduced) => H2O + DUDP + Glutaredoxin (oxidized)  (cytosol)
   Genes: Soil763|Soil763.peg.1968 and Soil763|Soil763.peg.1969

1113. MNXR101938_c
   ATP + DUDP => DUTP + ADP  (cytosol)
   Genes: Soil763|Soil763.peg.1934

1114. MNXR100354_c
   H2O + Methylglyoxal => H+ + D-Lactate  (cytosol)
   Genes: Soil763|Soil763.peg.1173 or Soil763|Soil763.peg.1856 or Soil763|Soil763.peg.1078 or Soil763|Soil763.peg.848

1115. MNXR101010_c
   H+ + Methylglyoxal + NADPH => L-Lactaldehyde + NADP+  (cytosol)
   Genes: Soil763|Soil763.peg.2292

1116. MNXR106430_c
   H2O + Methylglyoxal + NAD+ => 2 H+ + NADH + Pyruvate  (cytosol)
   Genes: Soil763|Soil763.peg.2065 or Soil763|Soil763.peg.1146 or Soil763|Soil763.peg.1138 or Soil763|Soil763.peg.120 or Soil763|Soil763.peg.2795 or Soil763|Soil763.peg.308

1117. MNXR137949_c
   H+ + H2O + 4-Imidazolone-5-propanoate => N Formimino L glutamate  (cytosol)
   Genes: Soil763|Soil763.peg.2880

1118. MNXR107887_c
   L-Histidinol + NAD+ <=> H+ + NADH + L Histidinal  (cytosol)
   Genes: Soil763|Soil763.peg.3151

1119. MNXR106847_c
   H2O + L Histidinal + NAD+ => 2 H+ + NADH + L-Histidine  (cytosol)
   Genes: Soil763|Soil763.peg.3151

1120. MNXR112205_c
   H+ + 2-C-methyl-D-erythritol 2,4-cyclodiphosphate + 4 Reduced ferredoxin => H2O + 1-hydroxy-2-methyl-2-(E)-butenyl 4-diphosphate + 4 Oxidized ferredoxin  (cytosol)
   Genes: Soil763|Soil763.peg.2956

1121. MNXR103132_c
   Protoporphyrinogen IX + 3 O2 => 3 Hydrogen peroxide + Protoporphyrin  (cytosol)
   Genes: Soil763|Soil763.peg.1461

1122. MNXR99898_c
   H+ + NADH + L-Glutamate 5-phosphate => L-Glutamate 5-semialdehyde + NAD+ + Phosphate  (cytosol)
   Genes: Soil763|Soil763.peg.1942

1123. MNXR125603_c
   Dihydroneopterin => Glycolaldehyde + 6-hydroxymethyl dihydropterin  (cytosol)
   Genes: Soil763|Soil763.peg.409

1124. MNXR100694_c
   ATP + 6-hydroxymethyl dihydropterin => H+ + 6-hydroxymethyl-dihydropterin pyrophosphate + AMP  (cytosol)
   Genes: Soil763|Soil763.peg.409

1125. MNXR138241_c
   6-hydroxymethyl-dihydropterin pyrophosphate + 4-Aminobenzoate => Diphosphate + Dihydropteroate  (cytosol)
   Genes: Soil763|Soil763.peg.411

1126. MNXR140085_c
   6-hydroxymethyl-dihydropterin pyrophosphate + 4-Aminobenzoate => Diphosphate + 7,8-dihydropteroate  (cytosol)
   Genes: Soil763|Soil763.peg.411

1127. MNXR140386_c
   4-Aminobenzoate + 6-hydroxymethyl dihydropterin <=> H2O + 7,8-dihydropteroate  (cytosol)
   Genes: Soil763|Soil763.peg.411

1128. MNXR105160_c
   DUMP + ATP => DUDP + ADP  (cytosol)
   Genes: Soil763|Soil763.peg.26

1129. MNXR97203_c
   H2O + DCTP => H+ + Diphosphate + DCMP  (cytosol)
   Genes: Soil763|Soil763.peg.1214 or Soil763|Soil763.peg.2733 or Soil763|Soil763.peg.3046

1130. MNXR102033_c
   H2O + DCMP => Deoxycytidine + Phosphate  (cytosol)
   Genes: Soil763|Soil763.peg.1242

1131. MNXR97207_c
   H+ + H2O + Deoxycytidine => Ammonium + Deoxyuridine  (cytosol)

1132. MNXR97053_c
   DCMP + ATP => DCDP + ADP  (cytosol)
   Genes: Soil763|Soil763.peg.3102

1133. MNXR101936_c
   CDP + ATP => CTP + ADP  (cytosol)
   Genes: Soil763|Soil763.peg.1934

1134. MNXR97154_c
   H+ + CTP + 1,2-didodecanoyl-sn-glycerol 3-phosphate => Diphosphate + CDP-1,2-didodecanoylglycerol  (cytosol)

1135. MNXR97155_c
   H+ + 1,2-ditetradecanoyl-sn-glycerol 3-phosphate + CTP => Diphosphate + CDP-1,2-ditetradecanoylglycerol  (cytosol)

1136. MNXR97159_c
   H+ + CTP + 1,2-dihexadec-9-enoyl-sn-glycerol 3-phosphate => Diphosphate + CDP-1,2-dihexadec-9-enoylglycerol  (cytosol)

1137. MNXR97160_c
   H+ + 1,2-dioctadecanoyl-sn-glycerol 3-phosphate + CTP => Diphosphate + CDP-1,2-dioctadecanoylglycerol  (cytosol)

1138. MNXR97202_c
   H+ + H2O + CTP => UTP + Ammonium  (cytosol)
   Genes: Soil763|Soil763.peg.740

1139. MNXR96944_c
   UTP + Ammonium + ATP => 2 H+ + CTP + ADP + Phosphate  (cytosol)
   Genes: Soil763|Soil763.peg.3081

1140. MNXR102045_c
   H2O + CTP => H+ + CDP + Phosphate  (cytosol)
   Genes: Soil763|Soil763.peg.1378 or Soil763|Soil763.peg.1661

1141. MNXR102053_c
   H2O + CTP => H+ + Diphosphate + CMP  (cytosol)
   Genes: Soil763|Soil763.peg.1214 or Soil763|Soil763.peg.2733 or Soil763|Soil763.peg.3046

1142. MNXR104078_c
   2 H+ + 2 Flavodoxin reduced + CTP => 2 Flavodoxin semi oxidized + H2O + DCTP  (cytosol)

1143. MNXR96945_c
   UTP + H2O + ATP + L-Glutamine => 2 H+ + CTP + ADP + L-Glutamate + Phosphate  (cytosol)
   Genes: Soil763|Soil763.peg.3081

1144. MNXR138471_c
   H+ + UTP + Alpha-D-Galactose 1-phosphate <=> Diphosphate + UDPgalactose  (cytosol)
   Genes: Soil763|Soil763.peg.2750

1145. MNXR138907_c
   UDPglucose <=> UDPgalactose  (cytosol)
   Genes: Soil763|Soil763.peg.1555 or Soil763|Soil763.peg.1707 or Soil763|Soil763.peg.932

1146. MNXR138908_c
   UDPgalactose <=> UDP D galacto 1 4 furanose  (cytosol)
   Genes: Soil763|Soil763.peg.1537

1147. MNXR100022_c
   H+ + UTP + D-Glucose 1-phosphate => Diphosphate + UDPglucose  (cytosol)
   Genes: Soil763|Soil763.peg.1094 or Soil763|Soil763.peg.1356

1148. MNXR104927_c
   D-Glucose 6-phosphate + UDPglucose => H+ + UDP + Alpha,alpha'-Trehalose 6-phosphate  (cytosol)
   Genes: Soil763|Soil763.peg.3284

1149. MNXR138351_c
   H2O + Alpha,alpha'-Trehalose 6-phosphate => D-Glucose 6-phosphate + D-Fructose  (cytosol)
   Genes: Soil763|Soil763.peg.1325